# Biosynthesis of nucleotide sugars - Yersinia enterocolitica WA
KEGG pathway yew01250
Organism: Yersinia enterocolitica WA (Prokaryotes > Bacteria > Enterobacteria > Yersinia)
Projected from a reference pathway through KEGG orthologs, so not all of it need apply to this organism.
Class: Pathway map

[UDP-MurNAc biosynthesis, Fru-6P => UDP-MurNAc (module M00995, complete in this genome)]
Step 1: D-Fructose 6-phosphate => D-Glucosamine 6-phosphate. L-Glutamine + D-Fructose 6-phosphate <=> L-Glutamate + D-Glucosamine 6-phosphate (R00768, EC 2.6.1.16). Catalysed by glutamine---fructose-6-phosphate transaminase (isomerizing): glmS (CH47_3523).
Step 2: D-Glucosamine 6-phosphate => alpha-D-Glucosamine 1-phosphate. alpha-D-Glucosamine 1-phosphate <=> D-Glucosamine 6-phosphate (R02060, EC 5.4.2.10). Catalysed by phosphoglucosamine mutase: glmM (CH47_3045).
Step 3: alpha-D-Glucosamine 1-phosphate => N-Acetyl-alpha-D-glucosamine 1-phosphate. Acetyl-CoA + alpha-D-Glucosamine 1-phosphate <=> CoA + N-Acetyl-alpha-D-glucosamine 1-phosphate (R05332, EC 2.3.1.157). Catalysed by bifunctional UDP-N-acetylglucosamine pyrophosphorylase / glucosamine-1-phosphate N-acetyltransferase: glmU (CH47_3522).
Step 4: N-Acetyl-alpha-D-glucosamine 1-phosphate => UDP-N-acetyl-alpha-D-glucosamine. UTP + N-Acetyl-alpha-D-glucosamine 1-phosphate <=> Diphosphate + UDP-N-acetyl-alpha-D-glucosamine (R00416, EC 2.7.7.23). Catalysed by bifunctional UDP-N-acetylglucosamine pyrophosphorylase / glucosamine-1-phosphate N-acetyltransferase: glmU.
Step 5: UDP-N-acetyl-alpha-D-glucosamine => UDP-N-acetyl-3-(1-carboxyvinyl)-D-glucosamine. Phosphoenolpyruvate + UDP-N-acetyl-alpha-D-glucosamine <=> UDP-N-acetyl-3-(1-carboxyvinyl)-D-glucosamine + Orthophosphate (R00660, EC 2.5.1.7). Catalysed by UDP-N-acetylglucosamine 1-carboxyvinyltransferase: murA (CH47_4051).
Step 6: UDP-N-acetyl-3-(1-carboxyvinyl)-D-glucosamine => UDP-N-acetylmuramate. UDP-N-acetylmuramate + NAD+ <=> UDP-N-acetyl-3-(1-carboxyvinyl)-D-glucosamine + NADH + H+ (R03191, EC 1.3.1.98). Catalysed by UDP-N-acetylmuramate dehydrogenase: murB (CH47_3206). Alternatively: UDP-N-acetylmuramate + NADP+ <=> UDP-N-acetyl-3-(1-carboxyvinyl)-D-glucosamine + NADPH + H+ (R03192, EC 1.3.1.98). Catalysed by UDP-N-acetylmuramate dehydrogenase: murB.

[ADP-LDmanHep biosynthesis, sedoheptulose-7P => ADP-LDmanHep (module M00064, complete in this genome)]
Step 1: Sedoheptulose 7-phosphate <=> D-glycero-beta-D-manno-Heptose 7-phosphate (R05645, EC 5.3.1.28). Catalysed by D-sedoheptulose 7-phosphate isomerase: gmhA (CH47_2592).
Step 2: D-glycero-beta-D-manno-Heptose 7-phosphate => D-glycero-beta-D-manno-Heptose 1,7-bisphosphate. ATP + D-glycero-beta-D-manno-Heptose 7-phosphate <=> ADP + D-glycero-beta-D-manno-Heptose 1,7-bisphosphate (R05646, EC 2.7.1.167). Catalysed by D-beta-D-heptose 7-phosphate kinase / D-beta-D-heptose 1-phosphate adenosyltransferase: rfaE (CH47_4127).
Step 3: D-glycero-beta-D-manno-Heptose 1,7-bisphosphate => D-glycero-beta-D-manno-Heptose 1-phosphate. D-glycero-beta-D-manno-Heptose 1,7-bisphosphate + H2O <=> D-glycero-beta-D-manno-Heptose 1-phosphate + Orthophosphate (R05647, EC 3.1.3.82). Catalysed by D-glycero-D-manno-heptose 1,7-bisphosphate phosphatase: gmhB (CH47_291).
Step 4: D-glycero-beta-D-manno-Heptose 1-phosphate => ADP-D-glycero-beta-D-manno-heptose. ATP + D-glycero-beta-D-manno-Heptose 1-phosphate <=> Diphosphate + ADP-D-glycero-beta-D-manno-heptose (R05644, EC 2.7.7.70). Catalysed by D-beta-D-heptose 7-phosphate kinase / D-beta-D-heptose 1-phosphate adenosyltransferase: rfaE.
Step 5: ADP-D-glycero-beta-D-manno-heptose <=> ADP-L-glycero-beta-D-manno-heptose (R05176, EC 5.1.3.20). Catalysed by ADP-L-glycero-D-manno-heptose 6-epimerase: rfaD (CH47_3424).

[CMP-KDO biosynthesis, ribulose-5P => CMP-KDO (module M00063, complete in this genome)]
Step 1: D-Ribulose 5-phosphate => D-Arabinose 5-phosphate. D-Arabinose 5-phosphate <=> D-Ribulose 5-phosphate (R01530, EC 5.3.1.13). Catalysed by arabinose-5-phosphate isomerase: CH47_4043.
Step 2: D-Arabinose 5-phosphate => 3-Deoxy-D-manno-octulosonate 8-phosphate. 3-Deoxy-D-manno-octulosonate 8-phosphate + Orthophosphate <=> Phosphoenolpyruvate + D-Arabinose 5-phosphate + H2O (R03254, EC 2.5.1.55). Catalysed by 2-dehydro-3-deoxyphosphooctonate aldolase (KDO 8-P synthase): kdsA (CH47_1778).
Step 3: 3-Deoxy-D-manno-octulosonate 8-phosphate => 3-Deoxy-D-manno-octulosonate. 3-Deoxy-D-manno-octulosonate 8-phosphate + H2O <=> 3-Deoxy-D-manno-octulosonate + Orthophosphate (R03350, EC 3.1.3.45). Catalysed by 3-deoxy-D-manno-octulosonate 8-phosphate phosphatase (KDO 8-P phosphatase): kdsC (CH47_4042).
Step 4: 3-Deoxy-D-manno-octulosonate => CMP-3-deoxy-D-manno-octulosonate. CTP + 3-Deoxy-D-manno-octulosonate <=> Diphosphate + CMP-3-deoxy-D-manno-octulosonate (R03351, EC 2.7.7.38). Catalysed by 3-deoxy-manno-octulosonate cytidylyltransferase (CMP-KDO synthetase): kdsB (CH47_998).

[Und-P-alpha-L-Ara4N biosynthesis, UDP-Glc => UDP-L-Ara4FN => Und-P-alpha-L-Ara4N (module M00761, complete in this genome)]
Step 1: UDP-glucose => UDP-glucuronate. UDP-glucose + H2O + 2 NAD+ <=> UDP-glucuronate + 2 NADH + 2 H+ (R00286, EC 1.1.1.22). Catalysed by UDPglucose 6-dehydrogenase: CH47_1671.
Step 2: UDP-glucuronate => UDP-L-Ara4O. UDP-glucuronate + NAD+ <=> UDP-L-Ara4O + CO2 + NADH + H+ (R07658, EC 1.1.1.305). Catalysed by UDP-4-amino-4-deoxy-L-arabinose formyltransferase / UDP-glucuronic acid dehydrogenase (UDP-4-keto-hexauronic acid decarboxylating): CH47_1625.
Step 3: UDP-L-Ara4O => UDP-L-Ara4N. UDP-L-Ara4O + L-Glutamate <=> UDP-L-Ara4N + 2-Oxoglutarate (R07659, EC 2.6.1.87). Catalysed by UDP-4-amino-4-deoxy-L-arabinose-oxoglutarate aminotransferase: arnB (CH47_1627).
Step 4: UDP-L-Ara4N => UDP-L-Ara4FN. 10-Formyltetrahydrofolate + UDP-L-Ara4N <=> Tetrahydrofolate + UDP-L-Ara4FN (R07660, EC 2.1.2.13). Catalysed by UDP-4-amino-4-deoxy-L-arabinose formyltransferase / UDP-glucuronic acid dehydrogenase (UDP-4-keto-hexauronic acid decarboxylating): CH47_1625.
Step 5: UDP-L-Ara4FN => Undecaprenyl phosphate alpha-L-Ara4FN. UDP-L-Ara4FN + di-trans,poly-cis-Undecaprenyl phosphate <=> Undecaprenyl phosphate alpha-L-Ara4FN + UDP (R07661, EC 2.4.2.53). Catalysed by undecaprenyl-phosphate 4-deoxy-4-formamido-L-arabinose transferase: arnC (CH47_1626).
Step 6: Undecaprenyl phosphate alpha-L-Ara4FN => Undecaprenyl phosphate alpha-L-Ara4N. Undecaprenyl phosphate alpha-L-Ara4FN + H2O <=> Undecaprenyl phosphate alpha-L-Ara4N + Formate (R07662, EC 3.5.1.-). Catalysed by undecaprenyl phosphate-alpha-L-ara4FN deformylase: CH47_1624.

[dTDP-D-Fuc4NAc biosynthesis, Glc-1P => dTDP-D-Fuc4NAc (module M01025, complete in this genome)]
Step 1: D-Glucose 1-phosphate => dTDP-glucose. dTTP + D-Glucose 1-phosphate <=> Diphosphate + dTDP-glucose (R02328, EC 2.7.7.24). Catalysed by glucose-1-phosphate thymidylyltransferase: rfbA (CH47_3311).
Step 2: dTDP-glucose => dTDP-4-oxo-6-deoxy-D-glucose. dTDP-glucose <=> dTDP-4-oxo-6-deoxy-D-glucose + H2O (R06513, EC 4.2.1.46). Catalysed by dTDP-glucose 4,6-dehydratase: rfbB (CH47_3312).
Step 3: dTDP-4-oxo-6-deoxy-D-glucose => dTDP-4-amino-4,6-dideoxy-D-galactose. dTDP-4-amino-4,6-dideoxy-D-galactose + 2-Oxoglutarate <=> dTDP-4-oxo-6-deoxy-D-glucose + L-Glutamate (R04438, EC 2.6.1.59). Catalysed by dTDP-4-amino-4,6-dideoxygalactose transaminase: wecE (CH47_3309).
Step 4: dTDP-4-amino-4,6-dideoxy-D-galactose => dTDP-4-acetamido-4,6-dideoxy-alpha-D-galactose. Acetyl-CoA + dTDP-4-amino-4,6-dideoxy-D-galactose <=> CoA + dTDP-4-acetamido-4,6-dideoxy-alpha-D-galactose (R10142, EC 2.3.1.210). Catalysed by dTDP-4-amino-4,6-dideoxy-D-galactose acyltransferase: wecD (CH47_3310).

[UDP-Glc biosynthesis, Glc => UDP-Glc (module M00549, complete in this genome)]
Step 1: alpha-D-Glucose => alpha-D-Glucose 6-phosphate. ATP + alpha-D-Glucose <=> ADP + alpha-D-Glucose 6-phosphate (R01786, EC 2.7.1.2). Catalysed by glucokinase: glk (CH47_626).
Step 2: alpha-D-Glucose 6-phosphate => D-Glucose 1-phosphate. D-Glucose 1-phosphate <=> alpha-D-Glucose 6-phosphate (R00959, EC 5.4.2.2). Catalysed by phosphoglucomutase: pgm (CH47_2328).
Step 3: D-Glucose 1-phosphate => UDP-glucose. UTP + D-Glucose 1-phosphate <=> Diphosphate + UDP-glucose (R00289, EC 2.7.7.9). Catalysed by UTP--glucose-1-phosphate uridylyltransferase: galU (CH47_2128), galU (CH47_2129).

[GDP-Man biosynthesis, Fru-6P => GDP-Man (module M01000, complete in this genome)]
Step 1: D-Fructose 6-phosphate <=> D-Mannose 6-phosphate. D-Mannose 6-phosphate <=> D-Fructose 6-phosphate (R00772, EC 5.3.1.8). Catalysed by mannose-6-phosphate isomerase: manA (CH47_1451), manA (CH47_3633).
Step 2: D-Mannose 6-phosphate <=> D-Mannose 1-phosphate (R01818, EC 5.4.2.8). Catalysed by phosphomannomutase: CH47_2447.
Step 3: D-Mannose 1-phosphate => GDP-mannose. GTP + D-Mannose 1-phosphate <=> Diphosphate + GDP-mannose (R00885, EC 2.7.7.13). Catalysed by mannose-1-phosphate guanylyltransferase: CH47_2448.

[UDP-Gal biosynthesis, Gal => UDP-Gal (module M00554, complete in this genome)]
Step 1: alpha-D-Galactose => alpha-D-Galactose 1-phosphate. ATP + alpha-D-Galactose <=> ADP + alpha-D-Galactose 1-phosphate (R01092, EC 2.7.1.6). Catalysed by galactokinase: galK (CH47_2274).
Step 2: alpha-D-Galactose 1-phosphate => UDP-alpha-D-galactose. UDP-glucose + alpha-D-Galactose 1-phosphate <=> D-Glucose 1-phosphate + UDP-alpha-D-galactose (R00955, EC 2.7.7.12). Catalysed by UDPglucose--hexose-1-phosphate uridylyltransferase: galT (CH47_2273).

[GDP-L-Fuc biosynthesis, GDP-Man => GDP-L-Fuc (module M01016, complete in this genome)]
Step 1: GDP-mannose => GDP-4-dehydro-6-deoxy-D-mannose. GDP-mannose <=> GDP-4-dehydro-6-deoxy-D-mannose + H2O (R00888, EC 4.2.1.47). Catalysed by GDPmannose 4,6-dehydratase: gmd (CH47_2450).
Step 2: GDP-4-dehydro-6-deoxy-D-mannose => GDP-L-fucose. GDP-L-fucose + NADP+ <=> GDP-4-dehydro-6-deoxy-D-mannose + NADPH + H+ (R05692, EC 1.1.1.271). Catalysed by GDP-L-fucose synthase: fcl (CH47_2449).

[UDP-ManNAcA biosynthesis, UDP-GlcNAc => UDP-ManNAcA (module M01014, complete in this genome)]
Step 1: UDP-N-acetyl-alpha-D-glucosamine <=> UDP-N-acetyl-D-mannosamine (R00420, EC 5.1.3.14). Catalysed by UDP-N-acetylglucosamine 2-epimerase (non-hydrolysing): CH47_3314.
Step 2: UDP-N-acetyl-D-mannosamine => UDP-N-acetyl-D-mannosaminouronate. UDP-N-acetyl-D-mannosamine + 2 NAD+ + H2O <=> UDP-N-acetyl-D-mannosaminouronate + 2 NADH + 2 H+ (R03317, EC 1.1.1.336). Catalysed by UDP-N-acetyl-D-mannosaminuronic acid dehydrogenase: CH47_3313.

[CDP-Tyv biosynthesis, Glc-1P => CDP-Par => CDP-Tyv (module M01029, partly present)]
Step 1: D-Glucose 1-phosphate => CDP-glucose. CTP + D-Glucose 1-phosphate <=> Diphosphate + CDP-glucose (R00956, EC 2.7.7.33). Catalysed by glucose-1-phosphate cytidylyltransferase: rfbF (CH47_2462).
Step 2: CDP-glucose => CDP-4-dehydro-6-deoxy-D-glucose. CDP-glucose <=> CDP-4-dehydro-6-deoxy-D-glucose + H2O (R02426, EC 4.2.1.45). Catalysed by CDP-glucose 4,6-dehydratase: rfbG (CH47_2461).
Step 3: CDP-4-dehydro-6-deoxy-D-glucose => CDP-4-dehydro-3,6-dideoxy-D-glucose. Reaction R03391 or R03392. No gene is listed for this step.
Step 4: CDP-4-dehydro-3,6-dideoxy-D-glucose => CDP-3,6-dideoxy-D-glucose. CDP-3,6-dideoxy-D-glucose + NADP+ <=> CDP-4-dehydro-3,6-dideoxy-D-glucose + NADPH + H+ (R04265, EC 1.1.1.342). Catalysed by CDP-paratose synthetase: CH47_2459.
Step 5: CDP-3,6-dideoxy-D-glucose => CDP-3,6-dideoxy-D-mannose. Reaction R04266. No gene is listed for this step.

[GDP-DDmanHep biosynthesis, sedoheptulose-7P => GDP-DDmanHep (module M01028, partly present)]
Step 1: Sedoheptulose 7-phosphate <=> D-glycero-alpha-D-manno-Heptose 7-phosphate (R09769, EC 5.3.1.28). Catalysed by D-sedoheptulose 7-phosphate isomerase: gmhA.
Step 2: D-glycero-alpha-D-manno-Heptose 7-phosphate => D-glycero-alpha-D-manno-Heptose 1,7-bisphosphate. Reaction R09770. No gene is listed for this step.
Step 3: D-glycero-alpha-D-manno-Heptose 1,7-bisphosphate => D-glycero-alpha-D-manno-Heptose 1-phosphate. D-glycero-alpha-D-manno-Heptose 1,7-bisphosphate + H2O <=> D-glycero-alpha-D-manno-Heptose 1-phosphate + Orthophosphate (R09771, EC 3.1.3.83). Catalysed by D-glycero-D-manno-heptose 1,7-bisphosphate phosphatase: gmhB.
Step 4: D-glycero-alpha-D-manno-Heptose 1-phosphate => GDP-D-glycero-alpha-D-manno-heptose. Reaction R09772. No gene is listed for this step.

[Further reactions]
dTDP-4-oxo-6-deoxy-D-glucose <=> dTDP-4-dehydro-beta-L-rhamnose (R06514, EC 5.1.3.13). Catalysed by dTDP-4-dehydrorhamnose 3,5-epimerase: rmlC (CH47_2460).
1,6-Anhydro-N-acetyl-beta-muramate => N-Acetylmuramic acid 6-phosphate. ATP + 1,6-Anhydro-N-acetyl-beta-muramate + H2O <=> ADP + N-Acetylmuramic acid 6-phosphate (R12755, EC 2.7.1.170). Catalysed by anhydro-N-acetylmuramic acid kinase: anmK (CH47_1574).
UDP-glucose <=> UDP-alpha-D-galactose (R00291, EC 5.1.3.2). Catalysed by UDP-glucose 4-epimerase: galE (CH47_2272), galE (CH47_2446).
D-Glucose 1-phosphate => ADP-glucose. ATP + D-Glucose 1-phosphate <=> Diphosphate + ADP-glucose (R00948, EC 2.7.7.27). Catalysed by glucose-1-phosphate adenylyltransferase: glgC (CH47_1943), glgC (CH47_3721).
alpha-D-Glucose 6-phosphate <=> D-Fructose 6-phosphate (R13199, EC 5.3.1.9). Catalysed by glucose-6-phosphate isomerase: pgi (CH47_3866).
D-Fructose => D-Fructose 6-phosphate. ATP + D-Fructose <=> ADP + D-Fructose 6-phosphate (R00760, EC 2.7.1.4). Catalysed by fructokinase: CH47_2553, CH47_2922, CH47_3625.

[Modules complete in this genome]
CMP-KDO biosynthesis, ribulose-5P => CMP-KDO (M00063)
ADP-LDmanHep biosynthesis, sedoheptulose-7P => ADP-LDmanHep (M00064)
UDP-Glc biosynthesis, Glc => UDP-Glc (M00549)
Und-P-alpha-L-Ara4N biosynthesis, UDP-Glc => UDP-L-Ara4FN => Und-P-alpha-L-Ara4N (M00761)
UDP-Gal biosynthesis, Gal => UDP-Gal (M00554)
UDP-GlcNAc biosynthesis, prokaryotes, Fru-6P => UDP-GlcNAc (M00909)
UDP-MurNAc biosynthesis, Fru-6P => UDP-MurNAc (M00995)
GDP-L-Fuc biosynthesis, GDP-Man => GDP-L-Fuc (M01016)
UDP-ManNAcA biosynthesis, UDP-GlcNAc => UDP-ManNAcA (M01014)
dTDP-D-Fuc4NAc biosynthesis, Glc-1P => dTDP-D-Fuc4NAc (M01025)
GDP-Man biosynthesis, Fru-6P => GDP-Man (M01000)
